A KEGG organism pathway
Organism: Sphingomonas sp. FARSPH (Prokaryotes > Bacteria > Alphaproteobacteria > Sphingomonas)
Derived from the reference map by orthology, which does not show that the pathway is active here.

Reaction sequence 1:
1. L-Serine <=> O-Acetyl-L-serine. L-Serine + Acetyl-CoA <=> O-Acetyl-L-serine + CoA (R00586, EC 2.3.1.30). Catalysed by serine O-acetyltransferase: DM480_06435, DM480_11765.
2. O-Acetyl-L-serine + Hydrogen sulfide => L-Cysteine. O-Acetyl-L-serine + Hydrogen sulfide <=> L-Cysteine + Acetate (R00897, EC 2.5.1.47). Catalysed by cysteine synthase: DM480_04640, DM480_11405, cysK (DM480_13975), DM480_00290.

Reaction sequence 2 (genes listed for only part of it):
1. L-Aspartate => 4-Phospho-L-aspartate. ATP + L-Aspartate <=> ADP + 4-Phospho-L-aspartate (R00480, EC 2.7.2.4). Catalysed by aspartate kinase: DM480_05180.
2. 4-Phospho-L-aspartate => L-Aspartate 4-semialdehyde. L-Aspartate 4-semialdehyde + Orthophosphate + NADP+ <=> 4-Phospho-L-aspartate + NADPH + H+ (R02291, EC 1.2.1.11). Catalysed by aspartate-semialdehyde dehydrogenase: DM480_12285.
3. L-Aspartate 4-semialdehyde <=> L-Homoserine. L-Homoserine + NAD+ <=> L-Aspartate 4-semialdehyde + NADH + H+ (R01773, EC 1.1.1.3). Catalysed by homoserine dehydrogenase: DM480_09805. Alternatively: L-Homoserine + NADP+ <=> L-Aspartate 4-semialdehyde + NADPH + H+ (R01775, EC 1.1.1.3). Catalysed by homoserine dehydrogenase: DM480_09805.
4. L-Homoserine <=> O-Succinyl-L-homoserine. Succinyl-CoA + L-Homoserine <=> CoA + O-Succinyl-L-homoserine (R01777, EC 2.3.1.46). Catalysed by homoserine O-acetyltransferase/O-succinyltransferase: DM480_06310.
5. O-Succinyl-L-homoserine => L-Cystathionine. Reaction R03260. No gene is listed for this step.
6. From the product of step 3: L-Homoserine => O-Phospho-L-homoserine. Reaction R01771. No gene is listed for this step.
7. O-Phospho-L-homoserine => L-Cystathionine. Reaction R13363. No gene is listed for this step.
8. L-Cystathionine => L-Homocysteine. L-Cystathionine + H2O <=> L-Homocysteine + Ammonia + Pyruvate (R01286, EC 4.4.1.13). Catalysed by cysteine-S-conjugate beta-lyase: metC (DM480_09770).
9. L-Homocysteine => L-Methionine. 5-Methyltetrahydrofolate + L-Homocysteine <=> Tetrahydrofolate + L-Methionine (R00946, EC 2.1.1.13). Catalysed by 5-methyltetrahydrofolate--homocysteine methyltransferase: metH (DM480_03040), DM480_03045. Alternatively: 5-Methyltetrahydropteroyltri-L-glutamate + L-Homocysteine <=> Tetrahydropteroyltri-L-glutamate + L-Methionine (R04405, EC 2.1.1.14). Catalysed by 5-methyltetrahydropteroyltriglutamate--homocysteine methyltransferase: DM480_07725.

Reaction sequence 3 (genes listed for only part of it):
1. L-Methionine => S-Adenosyl-L-methionine. Orthophosphate + Diphosphate + S-Adenosyl-L-methionine <=> ATP + L-Methionine + H2O (R00177, EC 2.5.1.6). Catalysed by S-adenosylmethionine synthetase: DM480_10550.
2. S-Adenosyl-L-methionine => S-Adenosyl-L-homocysteine. Reaction R04858. No gene is listed for this step.
3. S-Adenosyl-L-homocysteine => L-Homocysteine. S-Adenosyl-L-homocysteine + H2O <=> Adenosine + L-Homocysteine (R00192, EC 3.13.2.1). Catalysed by adenosylhomocysteinase: DM480_12330.
4. L-Serine + L-Homocysteine => L-Cystathionine. Reaction R01290. No gene is listed for this step.

Further reactions:
- 5'-Methylthioadenosine => S-Methyl-5-thio-D-ribose 1-phosphate. 5'-Methylthioadenosine + Orthophosphate <=> Adenine + S-Methyl-5-thio-D-ribose 1-phosphate (R01402, EC 2.4.2.28). Catalysed by 5'-methylthioadenosine phosphorylase: mtnP (DM480_10200); purine-nucleoside/S-methyl-5'-thioadenosine phosphorylase / adenosine deaminase: pgeF (DM480_08360).
- L-Methionine => Methanethiol. L-Methionine + H2O <=> Methanethiol + Ammonia + 2-Oxobutanoate (R00654, EC 4.4.1.11). Catalysed by methionine-gamma-lyase: DM480_08355.
- L-Homoserine => O-Acetyl-L-homoserine. Acetyl-CoA + L-Homoserine <=> CoA + O-Acetyl-L-homoserine (R01776, EC 2.3.1.31). Catalysed by homoserine O-acetyltransferase/O-succinyltransferase: DM480_06310.
- 2-Oxobutanoate <=> (S)-2-Aminobutanoate. (S)-2-Aminobutanoate + 2-Oxoglutarate <=> 2-Oxobutanoate + L-Glutamate (R10991, EC 2.6.1.42). Catalysed by branched-chain amino acid aminotransferase: DM480_00345.
- (S)-2-Aminobutanoate => gamma-L-Glutamyl-L-2-aminobutyrate. ATP + L-Glutamate + (S)-2-Aminobutanoate <=> ADP + Orthophosphate + gamma-L-Glutamyl-L-2-aminobutyrate (R10993, EC 6.3.2.2). Catalysed by glutamate---cysteine ligase: DM480_11335.
- O-Succinyl-L-homoserine => L-Homocysteine. O-Succinyl-L-homoserine + Hydrogen sulfide <=> L-Homocysteine + Succinate (R01288, EC 2.5.1.-). Catalysed by O-succinylhomoserine sulfhydrylase: DM480_04100.
- L-Cysteine <=> Pyruvate. L-Cysteine + H2O <=> Hydrogen sulfide + Pyruvate + Ammonia (R00782, EC 4.4.1.13, 4.4.1.28). Catalysed by cysteine-S-conjugate beta-lyase: metC; L-cysteine desulfidase: DM480_00290.
- 3-Sulfino-L-alanine => 3-Sulfinylpyruvate. 3-Sulfino-L-alanine + 2-Oxoglutarate <=> 3-Sulfinylpyruvate + L-Glutamate (R02619, EC 2.6.1.1). Catalysed by aspartate aminotransferase: DM480_07385.
- Mercaptopyruvate => Pyruvate. Mercaptopyruvate + Thioredoxin <=> Hydrogen sulfide + Pyruvate + Thioredoxin disulfide (R03105, EC 2.8.1.2). Catalysed by thiosulfate/3-mercaptopyruvate sulfurtransferase: DM480_09765.
- L-Cysteine <=> Mercaptopyruvate. L-Cysteine + 2-Oxoglutarate <=> Mercaptopyruvate + Glutamate (R00896, EC 2.6.1.1). Catalysed by aspartate aminotransferase: DM480_07385.
- L-Cysteate <=> 3-Sulfopyruvate. L-Cysteate + 2-Oxoglutarate <=> 3-Sulfopyruvate + L-Glutamate (R02433, EC 2.6.1.1). Catalysed by aspartate aminotransferase: DM480_07385.
- L-Cystine => Thiocysteine. L-Cystine + H2O <=> Pyruvate + Ammonia + Thiocysteine (R02408, EC 4.4.1.13). Catalysed by cysteine-S-conjugate beta-lyase: metC.
- L-Serine => Dehydroalanine. L-Serine <=> Dehydroalanine + H2O (R00590, EC 4.3.1.17). Catalysed by L-serine dehydratase: DM480_01660.
- O-Phospho-L-serine <=> 3-Phosphonooxypyruvate. O-Phospho-L-serine + 2-Oxoglutarate <=> 3-Phosphonooxypyruvate + L-Glutamate (R04173, EC 2.6.1.52). Catalysed by phosphoserine aminotransferase: DM480_09250.
- 3-Phosphonooxypyruvate <=> 3-Phospho-D-glycerate. 3-Phospho-D-glycerate + NAD+ <=> 3-Phosphonooxypyruvate + NADH + H+ (R01513, EC 1.1.1.95). Catalysed by D-3-phosphoglycerate dehydrogenase / 2-oxoglutarate reductase: DM480_04775, DM480_09255.
- O-Phospho-L-serine => L-Cysteine. O-Phospho-L-serine + Hydrogen sulfide <=> L-Cysteine + Orthophosphate (R07274, EC 2.5.1.47). Catalysed by cysteine synthase: DM480_04640, DM480_11405, cysK, DM480_00290.
- L-Methionine S-oxide => L-Methionine. L-Methionine + Thioredoxin disulfide + H2O <=> L-Methionine S-oxide + Thioredoxin (R02025, EC 1.8.4.14). Catalysed by L-methionine (R)-S-oxide reductase: DM480_02925.
- (2R)-3-Sulfolactate <=> 3-Sulfopyruvate. (2R)-3-Sulfolactate + NAD+ <=> 3-Sulfopyruvate + NADH + H+ (R07136, EC 1.1.1.37). Catalysed by malate dehydrogenase: mdh (DM480_11210).

Compounds on the reference map, across all species:
S-Adenosyl-L-methionine; S-Adenosyl-L-homocysteine; Pyruvate; L-Alanine; L-Aspartate; Glutathione; Sulfate; L-Serine; L-Methionine; Sulfite; L-Cysteine; 2-Oxobutanoate; L-Homocysteine; 5'-Methylthioadenosine; 3-Phospho-D-glycerate; L-Homoserine; Hydrogen sulfide; Methanethiol; L-Aspartate 4-semialdehyde; L-Cystine; L-Cysteate; 3-Sulfino-L-alanine; D-Cysteine; Mercaptopyruvate; O-Acetyl-L-serine; O-Phospho-L-serine; O-Acetyl-L-homoserine; O-Succinyl-L-homoserine; S-Adenosylmethioninamine; 4-Methylthio-2-oxobutanoic acid; 1-Aminocyclopropane-1-carboxylate; L-Homocystine; Thiocysteine; Dehydroalanine; L-Cystathionine; (S)-2-Aminobutanoate; L-Methionine S-oxide; 4-Phospho-L-aspartate; 5-Methylthio-D-ribose; N-Formylmethionine; 3-Phosphonooxypyruvate; S-Inosyl-L-homocysteine; S-Ribosyl-L-homocysteine; S-Methyl-5-thio-D-ribose 1-phosphate; S-Methyl-5-thio-D-ribulose 1-phosphate; Nicotianamine; Aminoacyl-L-methionine; S-Glutathionyl-L-cysteine; 3-Sulfinylpyruvate; 3-Sulfopyruvate; 3-Mercaptolactate; S-Sulfo-L-cysteine; Ethylene; 3-(Methylthio)propanoate; Sulfur dioxide; 1-Deoxy-D-xylulose 5-phosphate; HSO3-; (S)-3-Sulfolactate; (2R)-3-Sulfolactate; 1,2-Dihydroxy-5-(methylthio)pent-1-en-3-one; 2,3-Diketo-5-methylthiopentyl-1-phosphate; 2-Hydroxy-3-keto-5-methylthiopentenyl-1-phosphate; N-Acyl-L-homoserine lactone; 5'-S-Methyl-5'-thioinosine; gamma-L-Glutamyl-L-2-aminobutyrate; Ophthalmate; S-Methyl-1-thio-D-xylulose 5-phosphate

Name of this pathway: Cysteine and methionine metabolism - Sphingomonas sp. FARSPH
KEGG pathway sphf00270
Class: Metabolism > Amino acid metabolism

Cysteine and methionine are sulfur-containing amino acids. Cysteine is synthesized from serine through different pathways in different organism groups. In bacteria and plants, cysteine is converted from serine (via acetylserine) by transfer of hydrogen sulfide. In animals, methionine-derived homocysteine is used as sulfur source and its condensation product with serine (cystathionine) is converted to cysteine. Cysteine is metabolized to pyruvate in multiple routes. Methionine is an essential amino acid, which animals cannot synthesize. In bacteria and plants, methionine is synthesized from aspartate. S-Adenosylmethionine (SAM), synthesized from methionine and ATP, is a methyl group donor in many important transfer reactions including DNA methylation for regulation of gene expression. SAM may also be used to regenerate methionine in the methionine salvage pathway.

Modules complete in this genome:
- Cysteine biosynthesis, serine => cysteine (M00021)

Related pathways:
- Glycolysis / Gluconeogenesis; Alanine, aspartate and glutamate metabolism; Glycine, serine and threonine metabolism; Valine, leucine and isoleucine biosynthesis; Taurine and hypotaurine metabolism; Glutathione metabolism; Pyruvate metabolism; Propanoate metabolism; Pantothenate and CoA biosynthesis; Terpenoid backbone biosynthesis; Sulfur metabolism
